Biotin metabolism in Escherichia coli O104 H4 str Ec11 5604
Subsystem of AGORA2 Escherichia coli O104 H4 str Ec11 5604, a genome-scale metabolic model of Escherichia coli O104 H4 str Ec11 5604, version 2.01. It holds 19 reactions and 12 genes.

reaction | equation | compartment | EC | gene rule | PMID
AOXSr: 8-amino-7-oxononanoate synthase | L-alanine + proton + Pimeloyl-CoA <-> 8-Amino-7-oxononanoate + Carbon dioxide + Coenzyme A | cytosol | 2.3.1.47 | - | -
AMAOTr: adenosylmethionine-8-amino-7-oxononanoate transaminase | 8-Amino-7-oxononanoate + S-Adenosyl-L-methionine <-> S-Adenosyl-4-methylthio-2-oxobutanoate + 7,8-Diaminononanoate | cytosol | 2.6.1.62 | 1240766.3.4521.peg | -
DBTS: dethiobiotin synthase | ATP + Carbon dioxide + 7,8-Diaminononanoate -> ADP + Dethiobiotin + 3 proton + hydrogenphosphate | cytosol | 6.3.3.3 | 1240766.3.374.peg or 1240766.3.4525.peg | -
BTS4: Biotin synthase | S-Adenosyl-L-methionine + Dethiobiotin + Sulfur -> Biotin + 5-Deoxyadenosine + proton + L-methionine | cytosol | 2.8.1.6 | 1240766.3.4522.peg | -
BAAH: Biotin-amide amidohydrolase | Biotin amide + Water <-> Biotin + Ammonium | cytosol | - | BAE70_RS15890 or WP_001298964.1 | -
BSORx: Biotin sulfoxide reductase | d-biotin d-sulfoxide + proton + Nicotinamide adenine dinucleotide - reduced -> Biotin + Water + Nicotinamide adenine dinucleotide | cytosol | 1.-.-.- | BAE70_RS13410 | -
BSORy: Biotin sulfoxide reductase | d-biotin d-sulfoxide + proton + Nicotinamide adenine dinucleotide phosphate - reduced -> Biotin + Water + Nicotinamide adenine dinucleotide phosphate | cytosol | 1.-.-.- | BAE70_RS13410 | -
BTNCLi: biotin-carboxyl-carrier-protein:carbon-dioxide ligase (ADP-forming) | Holocarboxylase (biotin covalent bound to Lys residue of apoC) + ATP + Bicarbonate -> ADP + Carboxybiotin-carboxyl-carrier protein + proton + hydrogenphosphate | cytosol | - | (BAE70_RS11760 and unknown gene and BAE70_RS15970 and BAE70_RS11765) or WP_000815551.1 | -
BTND1: Biotinidase (Biotin) | Biocytin + Water -> Biotin + L-lysine | cytosol | 3.5.1.12 | BAE70_RS15890 or WP_001298964.1 | -
MALCOAMT: Malonyl-CoA methyltransferase BioC | S-Adenosyl-L-methionine + Malonyl-CoA -> S-Adenosyl-L-homocysteine + Malonyl-CoA methyl ester | cytosol | 2.1.1.197 | - | -
MALCOACD: Malonyl-CoA condensation catalyzed by FabH | proton + Malonyl-[acyl-carrier protein] + Malonyl-CoA methyl ester -> 3-ketoglutaryl-ACP methyl ester + Carbon dioxide + Coenzyme A | cytosol | - | - | -
3OAACPR1: 3-ketoacyl-ACP-reductase (FabG) | 3-ketoglutaryl-ACP methyl ester + proton + Nicotinamide adenine dinucleotide phosphate - reduced -> 3-hydroxyglutaryl-ACP methyl ester + Nicotinamide adenine dinucleotide phosphate | cytosol | - | - | -
3HACPR1: 3-hydroxyacyl-ACP-dehydratase (FabZ) | 3-hydroxyglutaryl-ACP methyl ester -> Enoylglutaryl-ACP methyl ester + Water | cytosol | - | - | -
EACPR1: Enoyl-ACP-reductase (FabI) | Enoylglutaryl-ACP methyl ester + proton + Nicotinamide adenine dinucleotide phosphate - reduced -> Glutaryl-ACP methyl ester + Nicotinamide adenine dinucleotide phosphate | cytosol | - | - | -
GACPCD: Glutaryl-ACP condensation catalyzed by FabB or FabF | Glutaryl-ACP methyl ester + proton + Malonyl-[acyl-carrier protein] -> 3-ketopimeloyl-ACP methyl ester + acyl carrier protein + Carbon dioxide | cytosol | - | - | -
3OAACPR2: 3-ketoacyl-ACP-reductase (FabG) | 3-ketopimeloyl-ACP methyl ester + proton + Nicotinamide adenine dinucleotide phosphate - reduced -> 3-hydroxypimeloyl-ACP methyl ester + Nicotinamide adenine dinucleotide phosphate | cytosol | - | - | -
3HACPR2: 3-hydroxyacyl-ACP-dehydratase (FabZ) | 3-hydroxypimeloyl-ACP methyl ester -> Enoylpimeloyl-ACP methyl ester + Water | cytosol | - | - | -
EACPR2: Enoyl-ACP-reductase (FabI) | Enoylpimeloyl-ACP methyl ester + proton + Nicotinamide adenine dinucleotide phosphate - reduced -> Nicotinamide adenine dinucleotide phosphate + Pimeloyl-ACP methyl ester | cytosol | - | - | -
PMACPME: Cleavage of ester from pimeloyl-ACP methyl ester (BioH) | Water + Pimeloyl-ACP methyl ester -> proton + methanol + Pimeloyl-ACP | cytosol | 3.1.1.85 | 1240766.3.2489_4.peg | -

Genes: 1240766.3.4521.peg, BAE70_RS15890, WP_001298964.1, BAE70_RS13410, BAE70_RS11760, BAE70_RS15970, BAE70_RS11765, WP_000815551.1, 1240766.3.4522.peg, 1240766.3.374.peg, 1240766.3.4525.peg, 1240766.3.2489_4.peg